Carbon metabolism - Haemophilus influenzae C486
KEGG pathway hic01200
Organism: Haemophilus influenzae C486 (Prokaryotes > Bacteria > other Gammaproteobacteria > Haemophilus)
Genes are placed on KEGG's reference pathway by orthology. The organism may not use every step.
Class: Pathway map

Carbon metabolism is the most basic aspect of life. This map presents an overall view of central carbon metabolism, where the number of carbons is shown for each compound denoted by a circle, excluding a cofactor (CoA, CoM, THF, or THMPT) that is replaced by an asterisk. The map contains carbon utilization pathways of glycolysis (map00010), pentose phosphate pathway (map00030), and citrate cycle (map00020), and six known carbon fixation pathways (map00710 and map00720) as well as some pathways of methane metabolism (map00680). The six carbon fixation pathways are: (1) reductive pentose phosphate cycle (Calvin cycle) in plants and cyanobacteria that perform oxygenic photosynthesis, (2) reductive citrate cycle in photosynthetic green sulfur bacteria and some chemolithoautotrophs, (3) 3-hydroxypropionate bi-cycle in photosynthetic green nonsulfur bacteria, two variants of 4-hydroxybutyrate pathways in Crenarchaeota called (4) hydroxypropionate-hydroxybutyrate cycle and (5) dicarboxylate-hydroxybutyrate cycle, and (6) reductive acetyl-CoA pathway in methanogenic bacteria.

[Pentose phosphate pathway (Pentose phosphate cycle) (module M00004, complete in this genome)]
1) beta-D-Glucose 6-phosphate => D-Glucono-1,5-lactone 6-phosphate. beta-D-Glucose 6-phosphate + NADP+ <=> D-Glucono-1,5-lactone 6-phosphate + NADPH + H+ (R02736, EC 1.1.1.363, 1.1.1.49). Catalysed by glucose-6-phosphate 1-dehydrogenase: zwf (NTHIC486_00432). Alternatively: beta-D-Glucose 6-phosphate + NAD+ <=> D-Glucono-1,5-lactone 6-phosphate + NADH + H+ (R10907, EC 1.1.1.363). Catalysed by glucose-6-phosphate 1-dehydrogenase: zwf.
2) D-Glucono-1,5-lactone 6-phosphate => 6-Phospho-D-gluconate. D-Glucono-1,5-lactone 6-phosphate + H2O <=> 6-Phospho-D-gluconate (R02035, EC 3.1.1.31). Catalysed by 6-phosphogluconolactonase: pgl (NTHIC486_00433).
3) 6-Phospho-D-gluconate => D-Ribulose 5-phosphate. 6-Phospho-D-gluconate + NADP+ <=> D-Ribulose 5-phosphate + CO2 + NADPH + H+ (R01528, EC 1.1.1.44). Catalysed by 6-phosphogluconate dehydrogenase: yqjI (NTHIC486_00436). Alternatively: 6-Phospho-D-gluconate + NAD+ <=> D-Ribulose 5-phosphate + CO2 + NADH + H+ (R10221, EC 1.1.1.343). Catalysed by 6-phosphogluconate dehydrogenase: yqjI.
4) D-Ribulose 5-phosphate <=> D-Xylulose 5-phosphate (R01529, EC 5.1.3.1). Catalysed by ribulose-phosphate 3-epimerase: rpe_1 (NTHIC486_00208), rpe_2 (NTHIC486_00424).
5) From the product of step 3: D-Ribulose 5-phosphate <=> D-Ribose 5-phosphate. D-Ribose 5-phosphate <=> D-Ribulose 5-phosphate (R01056, EC 5.3.1.6). Catalysed by ribose 5-phosphate isomerase A: rpiA (NTHIC486_00523).
6) D-Ribose 5-phosphate + D-Xylulose 5-phosphate <=> Sedoheptulose 7-phosphate + D-Glyceraldehyde 3-phosphate. Sedoheptulose 7-phosphate + D-Glyceraldehyde 3-phosphate <=> D-Ribose 5-phosphate + D-Xylulose 5-phosphate (R01641, EC 2.2.1.1). Catalysed by transketolase: tktA (NTHIC486_01756).
7) Sedoheptulose 7-phosphate + D-Glyceraldehyde 3-phosphate <=> D-Erythrose 4-phosphate + D-Fructose 6-phosphate (R08575, EC 2.2.1.2). Catalysed by transaldolase: talB (NTHIC486_01615).
8) D-Erythrose 4-phosphate + D-Xylulose 5-phosphate <=> D-Fructose 6-phosphate + D-Glyceraldehyde 3-phosphate. D-Fructose 6-phosphate + D-Glyceraldehyde 3-phosphate <=> D-Erythrose 4-phosphate + D-Xylulose 5-phosphate (R01067, EC 2.2.1.1). Catalysed by transketolase: tktA.
9) D-Fructose 6-phosphate <=> alpha-D-Glucose 6-phosphate. alpha-D-Glucose 6-phosphate <=> D-Fructose 6-phosphate (R13199, EC 5.3.1.9). Catalysed by glucose-6-phosphate isomerase: pgi (NTHIC486_01131).
10) alpha-D-Glucose 6-phosphate <=> beta-D-Glucose 6-phosphate (R02739, EC 5.3.1.9). Catalysed by glucose-6-phosphate isomerase: pgi.

[Glycolysis, core module involving three-carbon compounds (module M00002, complete in this genome)]
1) Glycerone phosphate <=> D-Glyceraldehyde 3-phosphate. D-Glyceraldehyde 3-phosphate <=> Glycerone phosphate (R01015, EC 5.3.1.1). Catalysed by triosephosphate isomerase (TIM): tpiA (NTHIC486_00303).
2) D-Glyceraldehyde 3-phosphate <=> 3-Phospho-D-glyceroyl phosphate. D-Glyceraldehyde 3-phosphate + Orthophosphate + NAD+ <=> 3-Phospho-D-glyceroyl phosphate + NADH + H+ (R01061, EC 1.2.1.12). Catalysed by glyceraldehyde 3-phosphate dehydrogenase (phosphorylating): gapA (NTHIC486_01043).
3) 3-Phospho-D-glyceroyl phosphate <=> 3-Phospho-D-glycerate. ATP + 3-Phospho-D-glycerate <=> ADP + 3-Phospho-D-glyceroyl phosphate (R01512, EC 2.7.2.3). Catalysed by phosphoglycerate kinase: pgk (NTHIC486_00467).
4) 3-Phospho-D-glycerate <=> 2-Phospho-D-glycerate. 2-Phospho-D-glycerate <=> 3-Phospho-D-glycerate (R01518, EC 5.4.2.11). Catalysed by 2,3-bisphosphoglycerate-dependent phosphoglycerate mutase: gpmA (NTHIC486_00224).
5) 2-Phospho-D-glycerate <=> Phosphoenolpyruvate. 2-Phospho-D-glycerate <=> Phosphoenolpyruvate + H2O (R00658, EC 4.2.1.11). Catalysed by enolase 1/2/3: eno (NTHIC486_00042).
6) Phosphoenolpyruvate => Pyruvate. ATP + Pyruvate <=> ADP + Phosphoenolpyruvate (R00200, EC 2.7.1.40). Catalysed by pyruvate kinase: pykA (NTHIC486_01134).

[Citrate cycle, second carbon oxidation, 2-oxoglutarate => oxaloacetate (module M00011, complete in this genome)]
1) 2-Oxoglutarate + Enzyme N6-(lipoyl)lysine => [Dihydrolipoyllysine-residue succinyltransferase] S-succinyldihydrolipoyllysine. 2-Oxoglutarate + Thiamin diphosphate <=> 3-Carboxy-1-hydroxypropyl-ThPP + CO2 (R00621, EC 1.2.4.2). Catalysed by 2-oxoglutarate dehydrogenase E1 component: sucA (NTHIC486_01453). Then: 3-Carboxy-1-hydroxypropyl-ThPP + Enzyme N6-(lipoyl)lysine <=> [Dihydrolipoyllysine-residue succinyltransferase] S-succinyldihydrolipoyllysine + Thiamin diphosphate (R03316, EC 1.2.4.2). Catalysed by 2-oxoglutarate dehydrogenase E1 component: sucA. Alternatively: 2-Oxoglutarate + Enzyme N6-(lipoyl)lysine <=> [Dihydrolipoyllysine-residue succinyltransferase] S-succinyldihydrolipoyllysine + CO2 (R01700, EC 1.2.4.2). Catalysed by 2-oxoglutarate dehydrogenase E1 component: sucA.
2) [Dihydrolipoyllysine-residue succinyltransferase] S-succinyldihydrolipoyllysine => Succinyl-CoA + Enzyme N6-(dihydrolipoyl)lysine. Succinyl-CoA + Enzyme N6-(dihydrolipoyl)lysine <=> CoA + [Dihydrolipoyllysine-residue succinyltransferase] S-succinyldihydrolipoyllysine (R02570, EC 2.3.1.61). Catalysed by 2-oxoglutarate dehydrogenase E2 component (dihydrolipoamide succinyltransferase): sucB (NTHIC486_01452).
3) Enzyme N6-(dihydrolipoyl)lysine => Enzyme N6-(lipoyl)lysine. Enzyme N6-(dihydrolipoyl)lysine + NAD+ <=> Enzyme N6-(lipoyl)lysine + NADH + H+ (R07618, EC 1.8.1.4). Catalysed by dihydrolipoyl dehydrogenase: lpdA (NTHIC486_01426).
4) Succinyl-CoA <=> Succinate. ATP + Succinate + CoA <=> ADP + Orthophosphate + Succinyl-CoA (R00405, EC 6.2.1.5). Catalysed by succinyl-CoA synthetase alpha subunit: sucD (NTHIC486_01548); succinyl-CoA synthetase beta subunit: sucC (NTHIC486_01549).
5) Succinate <=> Fumarate. Quinone + Succinate <=> Hydroquinone + Fumarate (R02164, EC 1.3.5.1). Catalysed by succinate dehydrogenase flavoprotein subunit: frdA (NTHIC486_00139); succinate dehydrogenase iron-sulfur subunit: frdB (NTHIC486_00140); succinate dehydrogenase subunit C: frdC (NTHIC486_00141); succinate dehydrogenase subunit D: frdD (NTHIC486_00142).
6) Fumarate <=> (S)-Malate. (S)-Malate <=> Fumarate + H2O (R01082, EC 4.2.1.2). Catalysed by fumarate hydratase, class II: fumC (NTHIC486_01305).
7) (S)-Malate <=> Oxaloacetate. (S)-Malate + NAD+ <=> Oxaloacetate + NADH + H+ (R00342, EC 1.1.1.37). Catalysed by malate dehydrogenase: mdh (NTHIC486_01535).

[Serine biosynthesis, glycerate-3P => serine (module M00020, complete in this genome)]
1) 3-Phospho-D-glycerate => 3-Phosphonooxypyruvate. 3-Phospho-D-glycerate + NAD+ <=> 3-Phosphonooxypyruvate + NADH + H+ (R01513, EC 1.1.1.95). Catalysed by D-3-phosphoglycerate dehydrogenase / 2-oxoglutarate reductase: serA (NTHIC486_00522).
2) 3-Phosphonooxypyruvate => O-Phospho-L-serine. O-Phospho-L-serine + 2-Oxoglutarate <=> 3-Phosphonooxypyruvate + L-Glutamate (R04173, EC 2.6.1.52). Catalysed by phosphoserine aminotransferase: serC (NTHIC486_01576).
3) O-Phospho-L-serine => L-Serine. O-Phospho-L-serine + H2O <=> L-Serine + Orthophosphate (R00582, EC 3.1.3.3). Catalysed by phosphoserine phosphatase: serB (NTHIC486_01755).

[Cysteine biosynthesis, serine => cysteine (module M00021, complete in this genome)]
1) L-Serine => O-Acetyl-L-serine. L-Serine + Acetyl-CoA <=> O-Acetyl-L-serine + CoA (R00586, EC 2.3.1.30). Catalysed by serine O-acetyltransferase: cysE (NTHIC486_00785).
2) O-Acetyl-L-serine + Hydrogen sulfide => L-Cysteine. O-Acetyl-L-serine + Hydrogen sulfide <=> L-Cysteine + Acetate (R00897, EC 2.5.1.47). Catalysed by cysteine synthase: cysK (NTHIC486_01690).

[Phosphate acetyltransferase-acetate kinase pathway, acetyl-CoA => acetate (module M00579, complete in this genome)]
1) Acetyl-CoA <=> Acetyl phosphate. Acetyl-CoA + Orthophosphate <=> CoA + Acetyl phosphate (R00230, EC 2.3.1.8). Catalysed by phosphate acetyltransferase: pta (NTHIC486_01542).
2) Acetyl phosphate <=> Acetate. ATP + Acetate <=> ADP + Acetyl phosphate (R00315, EC 2.7.2.1). Catalysed by acetate kinase: ackA (NTHIC486_01541).

[Reductive pentose phosphate cycle (Calvin cycle) (module M00165, partly present)]
1) CO2 + D-Ribulose 1,5-bisphosphate => 3-Phospho-D-glycerate. Reaction R00024. No gene is listed for this step.
2) 3-Phospho-D-glycerate <=> 3-Phospho-D-glyceroyl phosphate. Reaction R01512 (pgk), as in step 3 of module M00002.
3) 3-Phospho-D-glyceroyl phosphate <=> D-Glyceraldehyde 3-phosphate. Reaction R01061 (gapA), as in step 2 of module M00002.
4) D-Glyceraldehyde 3-phosphate <=> Glycerone phosphate. Reaction R01015 (tpiA), as in step 1 of module M00002.
5) D-Glyceraldehyde 3-phosphate + Glycerone phosphate <=> D-Fructose 1,6-bisphosphate. D-Fructose 1,6-bisphosphate <=> Glycerone phosphate + D-Glyceraldehyde 3-phosphate (R01068, EC 4.1.2.13). Catalysed by fructose-bisphosphate aldolase, class II: fbaA (NTHIC486_00468).
6) D-Fructose 1,6-bisphosphate => D-Fructose 6-phosphate. D-Fructose 1,6-bisphosphate + H2O <=> D-Fructose 6-phosphate + Orthophosphate (R00762, EC 3.1.3.11). Catalysed by fructose-1,6-bisphosphatase II: glpX (NTHIC486_00328); fructose-1,6-bisphosphatase I: fbp (NTHIC486_01525).
7) D-Fructose 6-phosphate + D-Glyceraldehyde 3-phosphate <=> D-Erythrose 4-phosphate + D-Xylulose 5-phosphate. Reaction R01067 (tktA), as in step 8 of module M00004.
8) D-Erythrose 4-phosphate + Glycerone phosphate => Sedoheptulose 1,7-bisphosphate. Sedoheptulose 1,7-bisphosphate <=> Glycerone phosphate + D-Erythrose 4-phosphate (R01829, EC 4.1.2.13). Catalysed by fructose-bisphosphate aldolase, class II: fbaA.
9) From the product of step 7: D-Erythrose 4-phosphate + D-Fructose 6-phosphate <=> Sedoheptulose 7-phosphate + D-Glyceraldehyde 3-phosphate. Reaction R08575 (talB), as in step 7 of module M00004.
10) From the product of step 8: Sedoheptulose 1,7-bisphosphate => Sedoheptulose 7-phosphate. Reaction R01845. No gene is listed for this step.
11) Sedoheptulose 7-phosphate + D-Glyceraldehyde 3-phosphate <=> D-Ribose 5-phosphate + D-Xylulose 5-phosphate. Reaction R01641 (tktA), as in step 6 of module M00004.
12) D-Ribose 5-phosphate <=> D-Ribulose 5-phosphate. Reaction R01056 (rpiA), as in step 5 of module M00004.
13) From the product of step 11: D-Xylulose 5-phosphate <=> D-Ribulose 5-phosphate. Reaction R01529 (rpe_1, rpe_2), as in step 4 of module M00004.
14) D-Ribulose 5-phosphate => D-Ribulose 1,5-bisphosphate. Reaction R01523. No gene is listed for this step.

[Formaldehyde assimilation, serine pathway (module M00346, partly present)]
1) Glycine => L-Serine. 5,10-Methylenetetrahydrofolate + Glycine + H2O <=> Tetrahydrofolate + L-Serine (R00945, EC 2.1.2.1). Catalysed by glycine hydroxymethyltransferase: glyA (NTHIC486_00092).
2) L-Serine => Hydroxypyruvate. Reaction R00588. No gene is listed for this step.
3) Hydroxypyruvate => D-Glycerate. D-Glycerate + NAD+ <=> Hydroxypyruvate + NADH + H+ (R01388, EC 1.1.1.29). Catalysed by glycerate dehydrogenase: NTHIC486_01151.
4) D-Glycerate => 2-Phospho-D-glycerate. Reaction R08572. No gene is listed for this step.
5) 2-Phospho-D-glycerate <=> Phosphoenolpyruvate. Reaction R00658 (eno), as in step 5 of module M00002.
6) Phosphoenolpyruvate => Oxaloacetate. Orthophosphate + Oxaloacetate <=> H2O + Phosphoenolpyruvate + CO2 (R00345, EC 4.1.1.31). Catalysed by phosphoenolpyruvate carboxylase: ppc (NTHIC486_01514).
7) Oxaloacetate <=> (S)-Malate. Reaction R00342 (mdh), as in step 7 of module M00011.
8) (S)-Malate => L-Malyl-CoA. Reaction R01256. No gene is listed for this step.
9) L-Malyl-CoA <=> Glyoxylate. Reaction R00473. No gene is listed for this step.
10) Glyoxylate => Glycine. Reaction R00588. No gene is listed for this step.

[Semi-phosphorylative Entner-Doudoroff pathway, gluconate => glycerate-3P (module M00308, partly present)]
1) D-Gluconic acid => 2-Dehydro-3-deoxy-D-gluconate. Reaction R01538. No gene is listed for this step.
2) 2-Dehydro-3-deoxy-D-gluconate => 2-Dehydro-3-deoxy-6-phospho-D-gluconate. ATP + 2-Dehydro-3-deoxy-D-gluconate <=> ADP + 2-Dehydro-3-deoxy-6-phospho-D-gluconate (R01541, EC 2.7.1.45). Catalysed by 2-dehydro-3-deoxygluconokinase: ydjH (NTHIC486_00993).
3) 2-Dehydro-3-deoxy-6-phospho-D-gluconate <=> D-Glyceraldehyde 3-phosphate + Pyruvate (R05605, EC 4.1.2.14). Catalysed by 2-dehydro-3-deoxyphosphogluconate aldolase / (4S)-4-hydroxy-2-oxoglutarate aldolase: eda (NTHIC486_00995).
4) D-Glyceraldehyde 3-phosphate <=> 3-Phospho-D-glyceroyl phosphate. Reaction R01061 (gapA), as in step 2 of module M00002.
5) 3-Phospho-D-glyceroyl phosphate <=> 3-Phospho-D-glycerate. Reaction R01512 (pgk), as in step 3 of module M00002.

[Further reactions]
  Acetyl-CoA => Malonyl-CoA. ATP + Acetyl-CoA + HCO3- <=> ADP + Orthophosphate + Malonyl-CoA (R00742, EC 6.4.1.2). Catalysed by acetyl-CoA carboxylase, biotin carboxylase subunit: accC (NTHIC486_00002); acetyl-CoA carboxylase carboxyl transferase subunit alpha: accA (NTHIC486_00580); acetyl-CoA carboxylase carboxyl transferase subunit beta: accD (NTHIC486_01399); acetyl-CoA carboxylase biotin carboxyl carrier protein: accB (NTHIC486_00003).
  D-Fructose 6-phosphate => D-Fructose 1,6-bisphosphate. ATP + D-Fructose 6-phosphate <=> ADP + D-Fructose 1,6-bisphosphate (R00756, EC 2.7.1.11). Catalysed by 6-phosphofructokinase 1: pfkA (NTHIC486_01785).
  Hydrogen peroxide => Oxygen. 2 Hydrogen peroxide <=> Oxygen + 2 H2O (R00009, EC 1.11.1.6). Catalysed by catalase: katA (NTHIC486_00046).
  Glycine => Ammonia. Glycine + Tetrahydrofolate + NAD+ <=> 5,10-Methylenetetrahydrofolate + Ammonia + CO2 + NADH + H+ (R01221, EC 1.4.1.27). Catalysed by dihydrolipoyl dehydrogenase: lpdA.
  10-Formyltetrahydrofolate => 5,10-Methenyltetrahydrofolate. 5,10-Methenyltetrahydrofolate + H2O <=> 10-Formyltetrahydrofolate + H+ (R01655, EC 3.5.4.9). Catalysed by methylenetetrahydrofolate dehydrogenase (NADP+) / methenyltetrahydrofolate cyclohydrolase: folD (NTHIC486_00788).
  5,10-Methenyltetrahydrofolate => 5,10-Methylenetetrahydrofolate. 5,10-Methylenetetrahydrofolate + NADP+ <=> 5,10-Methenyltetrahydrofolate + NADPH (R01220, EC 1.5.1.5). Catalysed by methylenetetrahydrofolate dehydrogenase (NADP+) / methenyltetrahydrofolate cyclohydrolase: folD.
  5,10-Methylenetetrahydrofolate => 5-Methyltetrahydrofolate. 5-Methyltetrahydrofolate + NAD+ <=> 5,10-Methylenetetrahydrofolate + NADH + H+ (R07168, EC 1.5.1.54). Catalysed by methylenetetrahydrofolate reductase (NADH): metF (NTHIC486_01264).
  Oxaloacetate => Phosphoenolpyruvate. ATP + Oxaloacetate <=> ADP + Phosphoenolpyruvate + CO2 (R00341, EC 4.1.1.49). Catalysed by phosphoenolpyruvate carboxykinase (ATP): pckA (NTHIC486_00165).
  (S)-Malate <=> Pyruvate + CO2. (S)-Malate + NADP+ <=> Pyruvate + CO2 + NADPH + H+ (R00216, EC 1.1.1.40). Catalysed by malate dehydrogenase (oxaloacetate-decarboxylating)(NADP+): maeB (NTHIC486_01413).
  Dihydrolipoylprotein => Lipoylprotein. Dihydrolipoylprotein + NAD+ <=> Lipoylprotein + NADH + H+ (R03815, EC 1.8.1.4). Catalysed by dihydrolipoyl dehydrogenase: lpdA.
  D-Ribose 5-phosphate <=> 5-Phospho-alpha-D-ribose 1-diphosphate. ATP + D-Ribose 5-phosphate <=> AMP + 5-Phospho-alpha-D-ribose 1-diphosphate (R01049, EC 2.7.6.1). Catalysed by ribose-phosphate pyrophosphokinase: prs (NTHIC486_01483).
  Pyruvate => Acetyl-CoA. Pyruvate + CoA + NAD+ <=> Acetyl-CoA + CO2 + NADH + H+ (R00209, EC 1.2.1.104). Catalysed by pyruvate dehydrogenase E1 component: aceE (NTHIC486_01424); dihydrolipoyl dehydrogenase: lpdA; pyruvate dehydrogenase E2 component (dihydrolipoyllysine-residue acetyltransferase): aceF (NTHIC486_01425).
  2-Oxoglutarate => Succinyl-CoA. 2-Oxoglutarate + CoA + NAD+ <=> Succinyl-CoA + CO2 + NADH + H+ (R08549, EC 1.2.1.105). Catalysed by 2-oxoglutarate dehydrogenase E1 component: sucA; dihydrolipoyl dehydrogenase: lpdA; 2-oxoglutarate dehydrogenase E2 component (dihydrolipoamide succinyltransferase): sucB.
  alpha-D-Glucose 6-phosphate <=> beta-D-Fructose 6-phosphate (R02740, EC 5.3.1.9). Catalysed by glucose-6-phosphate isomerase: pgi.
  L-Serine => Ammonia + Pyruvate. L-Serine <=> Pyruvate + Ammonia (R00220, EC 4.3.1.17, 4.3.1.19). Catalysed by L-serine dehydratase: sdaA (NTHIC486_00701); threonine dehydratase: ilvA (NTHIC486_00244).
  Ammonia => Carbamoyl phosphate. ATP + Ammonia + HCO3- <=> ADP + Carbamoyl phosphate + H2O (R00150, EC 2.7.2.2). Catalysed by carbamate kinase: arcC1 (NTHIC486_00398).
  Formate => CO2. Formate + NAD+ <=> H+ + CO2 + NADH (R00519, EC 1.17.1.9). Catalysed by formate dehydrogenase major subunit: fdnG_1 (NTHIC486_01037), fdnG_2 (NTHIC486_01038); formate dehydrogenase iron-sulfur subunit: fdoH_1 (NTHIC486_01036); formate dehydrogenase subunit gamma: fdnI (NTHIC486_01035).
  Formaldehyde => Formate. S-Formylglutathione + H2O <=> Formate + Glutathione (R00527, EC 3.1.2.12). Catalysed by S-formylglutathione hydrolase: NTHIC486_00848.
  Formaldehyde => Formate. S-(Hydroxymethyl)glutathione + NAD+ <=> S-Formylglutathione + NADH + H+ (R06983, EC 1.1.1.284). Catalysed by S-(hydroxymethyl)glutathione dehydrogenase / alcohol dehydrogenase: frmA (NTHIC486_00847).

[Modules complete in this genome]
  Serine biosynthesis, glycerate-3P => serine (M00020)
  Cysteine biosynthesis, serine => cysteine (M00021)
  Citrate cycle, second carbon oxidation, 2-oxoglutarate => oxaloacetate (M00011)
  Glycolysis, core module involving three-carbon compounds (M00002)
  Pentose phosphate pathway (Pentose phosphate cycle) (M00004)
  PRPP biosynthesis, ribose-5P => PRPP (M00005)
  Pentose phosphate pathway, oxidative phase, glucose-6P => ribulose-5P (M00006)
  Pentose phosphate pathway, non-oxidative phase, fructose-6P => ribose-5P (M00007)
  Phosphate acetyltransferase-acetate kinase pathway, acetyl-CoA => acetate (M00579)
  CAM (Crassulacean acid metabolism), dark (M00168)
  Pyruvate oxidation, pyruvate => acetyl-CoA (M00307)
